Arginine and proline metabolism in Yersinia enterocolitica subsp palearctica Y11
Subsystem of AGORA2 Yersinia enterocolitica subsp palearctica Y11, a genome-scale metabolic model of Yersinia enterocolitica subsp palearctica Y11, version 2.01. It holds 47 reactions and 52 genes.

1. 1-Pyrroline-4-hydroxy-2-carboxylate aminohydrolase (decyclizing) (1P4H2CBXLAH), EC 3.5.4.22
   1-Pyrroline-4-hydroxy-2-carboxylate + H2O + H+ <-> 2,5-Dioxopentanoate + Ammonium  (cytosol)
   Genes: ribD

2. 5-deoxyadenosine nuclosidase (5DOAN)
   5-Deoxyadenosine + H2O -> 5-deoxyribose + Adenine  (cytosol)

3. N-acetylornithine carbamoyltransferase (ACOCT), EC 2.1.3.9
   N(2)-acetyl-L-ornithine + Carbamoyl phosphate -> N-Acetyl-L-citrulline + phosphate  (cytosol)
   Genes: tkt or tkt

4. Trans-aconitate methyltransferase (ACONMT), EC 2.1.1.144
   trans-Aconitate + S-Adenosyl-L-methionine -> E-3-carboxy-2-pentenedioate 6-methyl ester + S-Adenosyl-L-homocysteine  (cytosol)
   Genes: tam or tam

5. S-Adenosyl-L-methionine:[myelin-basic-protein]-arginine N-omega methyltransferase (MBPAOMT)
   S-Adenosyl-L-methionine + [Myeline basic protein] L-arginine <-> S-Adenosyl-L-homocysteine + H+ + [Myeline basic protein] N(omega)-methyl-L-arginine  (cytosol)
   Genes: metH

6. acetylornithine transaminase (ACOTA), EC 2.6.1.11
   N(2)-acetyl-L-ornithine + 2-Oxoglutarate <-> 2-acetamido-5-oxopentanoate + L-glutamate  (cytosol)
   Genes: 930944.6.2796_7.peg

7. glutamate 5-kinase (GLU5K), EC 2.7.2.11
   ATP + L-glutamate -> ADP + L-Glutamate 5-phosphate  (cytosol)
   Genes: 930944.6.2112.peg

8. Glutamate-5-semialdehyde dehydrogenase, reversible (G5SDr), EC 1.2.1.41
   L-Glutamate 5-phosphate + H+ + NADPH <-> L-Glutamate 5-semialdehyde + NADP+ + phosphate  (cytosol)
   Genes: 930944.6.2111.peg

9. ornithine transacetylase (ORNTAC), EC 2.3.1.35
   N(2)-acetyl-L-ornithine + L-glutamate <-> N-acetyl-L-glutamate(2-) + Ornithine  (cytosol)
   Genes: 930944.6.2797_17.peg

10. acetylglutamate kinase (ACGK), EC 2.7.2.8
   N-acetyl-L-glutamate(2-) + ATP -> N-acetyl-L-gamma-glutamyl phosphate(3-) + ADP  (cytosol)
   Genes: (WP_032899950.1 or argB) or (WP_032899950.1 or argB)

11. L-Arginine:glycine amidinotransferase (ARGAMDTR)
   4-Aminobutanoate + L-arginine <-> 4-Guanidinobutanoate + Ornithine  (cytosol)
   Genes: fsa or tal or tal

12. 4-Guanidinobutanoate amidinohydrolase (4GBTAH)
   4-Guanidinobutanoate + H2O <-> 4-Aminobutanoate + Urea  (cytosol)
   Genes: Y11_RS15305 or WP_005159728.1

13. urease (UREA), EC 3.5.1.5
   H2O + 2 H+ + Urea -> CO2 + 2 Ammonium  (cytosol)
   Genes: (Y11_RS19910 and Y11_RS19915 and Y11_RS19920) or ((ureE or ureE) and (Y11_RS19940 or Y11_RS19940) and (ureG or ureG) and (Y11_RS19930 or Y11_RS19930)) or (aguB or aguB)

14. ornithine cyclodeaminase (ORNCD), EC 4.3.1.12
   Ornithine -> Ammonium + L-proline  (cytosol)
   Genes: 930944.6.2996.peg

15. L-ProlineNADP+ 5-oxidoreductase (P5CRyr), EC 1.5.1.2
   NADP+ + L-proline <-> 1-Pyrroline-5-carboxylate + 2 H+ + NADPH  (cytosol)
   Genes: proC or proC

16. L-ProlineNAD+ 5-Oxidoreductase (PRO1x), EC 1.5.1.2, 1.5.99.8
   NAD+ + L-proline -> 1-Pyrroline-5-carboxylate + 2 H+ + NADH  (cytosol)
   Genes: proC or proC

17. Proline Dehydrogenase (PROD2), EC 1.5.-.-, 1.5.99.8
   FAD + L-proline -> 1-Pyrroline-5-carboxylate + FADH2 + H+  (cytosol)
   Genes: putA

18. Adenosylmethionine Decarboxylase (ADMDC), EC 4.1.1.50
   S-Adenosyl-L-methionine + H+ -> S-Adenosylmethioninamine + CO2  (cytosol)
   Genes: speD

19. allophanate hydrolase (ALPHNH), EC 3.5.1.54
   Allophanate + H2O + 3 H+ -> 2 CO2 + 2 Ammonium  (cytosol)
   Genes: unknown gene and pxpC

20. amidase (AMID), EC 3.5.1.4
   4-Guanidinobutanamide + H2O -> 4-Guanidinobutanoate + Ammonium  (cytosol)
   Genes: Y11_RS10545 or Y11_RS10155

21. amidase (AMID2), EC 3.5.1.4
   H2O + 2-Phenylacetamide -> Ammonium + phenylacetate  (cytosol)
   Genes: Y11_RS10545 or Y11_RS10155

22. amidase (AMID4), EC 3.5.1.4
   Acetamide + H2O -> Acetate + Ammonium  (cytosol)
   Genes: Y11_RS10155 or Y11_RS10545

23. amidase (AMID5), EC 3.5.1.4
   Acrylamide + H2O -> acrylate + Ammonium  (cytosol)
   Genes: Y11_RS10155 or Y11_RS10545

24. Arginine deiminase (ARGDA), EC 3.5.3.6
   L-arginine + H2O -> L-citrulline + Ammonium  (cytosol)
   Genes: (arcA or arcA) or (arcA or arcA)

25. arginine decarboxylase (ARGDC), EC 4.1.1.19
   L-arginine + H+ -> agmatinium(2+) + CO2  (cytosol)
   Genes: speA or speA

26. Agmantine deiminase (AGMD), EC 3.5.3.12
   agmatinium(2+) + H2O -> N-Carbamoylputrescine + Ammonium  (cytosol)
   Genes: aguA or aguA

27. N-Carbamoylputrescine amidase (NCPTRCA), EC 3.5.1.53
   H2O + 2 H+ + N-Carbamoylputrescine -> CO2 + Ammonium + Putrescine  (cytosol)

28. Spermidine:putrescine 4-aminobutyltransferase (PSCNABT)
   Putrescine + Spermidine <-> trimethylenediaminium + Homospermidine  (cytosol)
   Genes: (metB or metB) or Y11_RS02745

29. Putrescine:putrescine 4-aminobutyltransferase (ammonia-forming) (PTRCABT)
   2 Putrescine <-> Homospermidine + Ammonium  (cytosol)
   Genes: metB or metB

30. Arginine racemase (ARGR)
   L-arginine <-> D-arginine  (cytosol)
   Genes: fadB or fadJ

31. Arginine succinyltransferase (AST), EC 2.3.1.109
   L-arginine + Succinyl-CoA -> CoA + H+ + N2-Succinyl-L-arginine  (cytosol)
   Genes: astA or astA

32. Succinylarginine dihydrolase (SADH), EC 2.6.1.69
   2 H2O + 2 H+ + N2-Succinyl-L-arginine -> CO2 + 2 Ammonium + N2-Succinyl-L-ornithine  (cytosol)
   Genes: arcA or arcA

33. Succinylornithine transaminase (SOTA), EC 2.6.1.81
   2-Oxoglutarate + N2-Succinyl-L-ornithine -> L-glutamate + N2-Succinyl-L-glutamate 5-semialdehyde  (cytosol)
   Genes: Y11_RS05670

34. Succinylglutamic semialdehyde dehydrogenase (SGSAD), EC 1.2.1.71
   H2O + NAD+ + N2-Succinyl-L-glutamate 5-semialdehyde -> 2 H+ + NADH + N2-Succinyl-L-glutamate  (cytosol)
   Genes: astD

35. Succinylglutamate desuccinylase (SGDS), EC 3.5.1.96
   H2O + N2-Succinyl-L-glutamate -> L-glutamate + Succinate  (cytosol)
   Genes: (astE or astE) or (astE or astE)

36. Creatinine iminohydrolase (CRTNIH)
   creatinine + H2O + H+ <-> N-Methylhydantoin + Ammonium  (cytosol)
   Genes: dcd or (ribA or ribA)

37. L-Erythro-4-Hydroxyglutamate:2-Oxoglutarate Aminotransferase (EHGLAT), EC 2.6.1.1
   2-Oxoglutarate + erythro-4-hydroxy-L-glutamate(1-) -> 4-hydroxy-2-oxoglutarate(2-) + L-glutamate  (cytosol)
   Genes: pdxR or pdxR or Y11_RS02060 or pdxR

38. 2-dehydro-3-deoxy-phosphogluconate aldolase (DDPGA), EC 4.1.2.14
   4-hydroxy-2-oxoglutarate(2-) <-> glyoxylate + Pyruvate  (cytosol)
   Genes: (Y11_RS05410 and Y11_RS05410) or Y11_RS05410

39. gamma-glutamyl-gamma aminobutyric acid dehydrogenase (GGGABADr), EC 1.2.1.-
   gamma-glutamyl-gamma-butyraldehyde + H2O + NADP+ <-> gamma-glutamyl-gamma aminobutyric acid + 2 H+ + NADPH  (cytosol)
   Genes: Y11_RS00855 or asd or asd

40. Gamma-glutamyl-gamma aminobutyric acid dehydrogenase, NAD (GGGABARr), EC 1.2.1.-
   gamma-glutamyl-gamma-butyraldehyde + H2O + NAD+ <-> gamma-glutamyl-gamma aminobutyric acid + 2 H+ + NADH  (cytosol)
   Genes: asd or asd or Y11_RS00855

41. methylthioadenosine nucleosidase (MTAN), EC 3.2.2.16
   5-Methylthioadenosine + H2O -> 5-Methylthio-D-ribose + Adenine  (cytosol)
   Genes: mtnN and mtnN

42. 5-methylthioribose kinase (MTRK), EC 2.7.1.100
   5-Methylthio-D-ribose + ATP -> 5-Methylthio-5-deoxy-D-ribose 1-phosphate + ADP + H+  (cytosol)
   Genes: mtnK or mtnK

43. 5-Methylthioribose-1-Phosphate Isomerase (MTRI), EC 5.3.1.23
   5-Methylthio-5-deoxy-D-ribose 1-phosphate <-> 5-Methylthio-5-deoxy-D-ribulose 1-phosphate  (cytosol)
   Genes: mtnA

44. 5-Methylthio-5-Deoxy-D-Ribulose 1-Phosphate Dehydratase (MDRPD), EC 4.2.1.109
   5-Methylthio-5-deoxy-D-ribulose 1-phosphate -> 2,3-diketo-5-methylthio-1-phosphopentane + H2O  (cytosol)
   Genes: Y11_RS10145 or Y11_RS10145

45. Proline dehydrogenase (trans-4-Hydroxy-L-proline) (PROD3), EC 1.5.99.8
   trans-4-hydroxy-L-proline + FAD <-> L-1-Pyrroline-3-hydroxy-5-carboxylate + FADH2 + H+  (cytosol)
   Genes: putA

46. Spermidine acetyltransferase (SPMDAT1), EC 2.3.1.57
   Acetyl-CoA + Spermidine -> N(1)-acetylspermidinium(2+) + CoA + H+  (cytosol)
   Genes: speG or speG

47. Spermidine acetyltransferase (N8) (SPMDAT2), EC 2.3.1.57, 2.6.1.29
   Acetyl-CoA + Spermidine -> CoA + H+ + N(8)-acetylspermidinium(2+)  (cytosol)
   Genes: speG or speG

Genes: ribD, Y11_RS15305, WP_005159728.1, WP_032899950.1, argB, tkt, tam, 930944.6.2796_7.peg, speD, aguA, pxpC, Y11_RS10545, Y11_RS10155, fsa, tal, arcA, speA, fadB, fadJ, astA, dcd, ribA, Y11_RS05410, pdxR, Y11_RS02060, 930944.6.2111.peg, Y11_RS00855, asd, 930944.6.2112.peg, metH, Y11_RS10145, mtnN, mtnA, mtnK, 930944.6.2996.peg, 930944.6.2797_17.peg, proC, putA, metB, Y11_RS02745, astE, astD, Y11_RS05670, speG, Y11_RS19910, Y11_RS19915, Y11_RS19920, ureE, Y11_RS19940, ureG, Y11_RS19930, aguB